AGORA2 Escherichia coli KTE107: Primary amine metabolism
Organism: Escherichia coli KTE107
4 reactions and 5 genes.

1. N-Methyl-2-oxoglutaramate methylamidohydrolase (MOGMAH)
   H2O + N-Methyl-2-oxoglutaramate ⇌ 2-Oxoglutarate + methylammonium  (cytosol)
   Genes: WP_016245806.1

2. Octopamine hydro-lyase (deaminating) (OPMNHL)
   p-Hydroxyphenylethanolamine ⇌ (4-hydroxyphenyl)acetaldehyde + Ammonium  (cytosol)
   Genes: A1WS_RS10245 or WP_001338959.1

3. NADH:trimethylamine-N-oxide oxidoreductase, irreversible (FTMAORi)
   FAD + H2O + trimethylamine → FADH2 + H+ + Trimethylamine N-oxide  (cytosol)
   Genes: A1WS_RS16535 or A1WS_RS11970

4. NADH:trimethylamine-N-oxide oxidorductase, irreversible (NTMAORi)
   2 H+ + NADH + Trimethylamine N-oxide → H2O + NAD+ + trimethylamine  (cytosol)
   Genes: A1WS_RS11970 or A1WS_RS16535